AGORA2 Helicobacter pylori OK310: Valine, leucine, and isoleucine metabolism
Organism: Helicobacter pylori OK310
13 reactions and 7 genes.
Reactions are grouped by the subsystem they have in other AGORA2 strains.

- (S)-2-Aceto-2-hydroxybutanoate <-> (R)-3-Hydroxy-3-methyl-2-oxopentanoate in the cytoplasm. (S)-2-Aceto-2-hydroxybutanoate isomerase (EC 1.1.1.86, 5.4.99.3), encoded by WP_015428727.1 or HPOK310_RS01700 or WP_015428727.1 or HPOK310_RS01700.
- (R)-2,3-Dihydroxy-3-methylpentanoate + Nicotinamide adenine dinucleotide phosphate <-> (R)-3-Hydroxy-3-methyl-2-oxopentanoate + proton + Nicotinamide adenine dinucleotide phosphate - reduced in the cytoplasm. (R)-2,3-Dihydroxy-3-methylpentanoate:NADP+ oxidoreductase (EC 1.1.1.86), encoded by HPOK310_RS01700 or WP_015428727.1 or HPOK310_RS01700 or WP_015428727.1.
- 2-Oxoglutarate + L-isoleucine <-> 3-methyl-2-oxopentanoate + L-glutamate in the cytoplasm. Isoleucine Transaminase (EC 2.6.1.42), encoded by 1248726.3.1413_18.peg.
- 3-methyl-2-oxopentanoate + Coenzyme A + Nicotinamide adenine dinucleotide -> 2-methylbutanoyl-CoA(4-) + Carbon dioxide + Nicotinamide adenine dinucleotide - reduced in the cytoplasm. 2-oxoisovalerate dehydrogenase (acylating; 3-methyl-2-oxopentanoate) (EC 1.2.1.25), no gene assigned.
- 2-Oxoglutarate + L-leucine <-> 4-methyl-2-oxopentanoate + L-glutamate in the cytoplasm. Leucine Transaminase (EC 2.6.1.42, 2.6.1.6, 2.6.1.67), encoded by 1248726.3.1413_18.peg.
- 4-methyl-2-oxopentanoate + Coenzyme A + Nicotinamide adenine dinucleotide <-> Carbon dioxide + Isovaleryl-CoA + Nicotinamide adenine dinucleotide - reduced in the cytoplasm. 2-oxoisovalerate dehydrogenase (acylating; 4-methyl-2-oxopentaoate) (EC 1.2.1.25), no gene assigned.
- 2-Oxoglutarate + L-valine <-> 3-methyl-2-oxobutanoate + L-glutamate in the cytoplasm. Valine Transaminase (EC 2.6.1.42, 2.6.1.6), encoded by 1248726.3.1413_18.peg.
- (R)-2,3-Dihydroxy-3-methylbutanoate + Nicotinamide adenine dinucleotide phosphate <-> (S)-2-Acetolactate + proton + Nicotinamide adenine dinucleotide phosphate - reduced in the cytoplasm. ketol-acid reductoisomerase (2,3-dihydroxy-3-methylbutanoate) (EC 1.1.1.86), encoded by 1248726.3.357.peg.
- (S)-2-Acetolactate <-> 2-Oxo-3-hydroxyisovalerate in the cytoplasm. (S)-2-Acetolactate isomerase (EC 5.4.99.3, 1.1.1.86), encoded by 1248726.3.357.peg.
- (R)-2,3-Dihydroxy-3-methylbutanoate + Nicotinamide adenine dinucleotide phosphate <-> 2-Oxo-3-hydroxyisovalerate + proton + Nicotinamide adenine dinucleotide phosphate - reduced in the cytoplasm. ketol-acid reductoisomerase (2,3-dihydroxy-3-methylbutanoate) (EC 1.1.1.86), encoded by 1248726.3.357.peg.
- (S)-2-Aceto-2-hydroxybutanoate + proton + Nicotinamide adenine dinucleotide phosphate - reduced <-> (R)-2,3-Dihydroxy-3-methylpentanoate + Nicotinamide adenine dinucleotide phosphate in the cytoplasm. ketol-acid reductoisomerase (2-Acetolactate) (EC 1.1.1.86), encoded by 1248726.3.357.peg.
- 2-methylacetoacetyl-CoA(4-) + Coenzyme A -> Acetyl-CoA + Propanoyl-CoA in the cytoplasm. 2-Methylacetyl-CoA thiolase (EC 2.3.1.16), encoded by HPOK310_RS03445.
- Acetoacetate + Succinyl-CoA <-> Acetoacetyl-CoA + Succinate in the cytoplasm. 3-oxoacid CoA-transferase (Succinyl-CoA: acetoacetate) (EC 2.8.3.5), encoded by HPOK310_RS03455 or HPOK310_RS03450.

Genes: HPOK310_RS01700, WP_015428727.1, 1248726.3.357.peg, 1248726.3.1413_18.peg, HPOK310_RS03445, HPOK310_RS03455, HPOK310_RS03450